AGORA2 Enterococcus faecalis 599: Butanoate metabolism
Organism: Enterococcus faecalis 599
4 reactions and 5 genes.

1. acetolactate decarboxylase (ACLDC), EC 4.1.1.5
   (S)-2-Acetolactate + H+ → (R)-Acetoin + CO2  (cytosol)
   Genes: WP_002378215.1 or HMPREF1327_RS06165

2. acetoin dehydrogenase complex (ACTNDH), EC 2.3.1.190
   (R)-Acetoin + CoA + NAD+ ⇌ Acetaldehyde + Acetyl-CoA + H+ + NADH  (cytosol)

3. Butyrate kinase, reversible (BUTKr), EC 2.7.2.7
   ATP + Butyrate ⇌ ADP + Butanoyl phosphate  (cytosol)
   Genes: HMPREF1327_RS14070 or WP_002415545.1

4. succinate-semialdehyde dehydrogenase (NAD), reversible (SSALxr), EC 1.2.1.16, 1.2.1.24
   H2O + NAD+ + Succinic semialdehyde ⇌ 2 H+ + NADH + Succinate  (cytosol)
   Genes: WP_002415764.1